Pathway: Vancomycin resistance - Stenotrophomonas maltophilia D457
KEGG pathway smz01502
Organism: Stenotrophomonas maltophilia D457 (Prokaryotes > Bacteria > other Gammaproteobacteria > Stenotrophomonas)
Genes are placed on KEGG's reference pathway by orthology. The organism may not use every step.
Class: Human Diseases > Drug resistance: antimicrobial

Genes:
SMD_0392: D-alanyl-D-alanine dipeptidase [K08641; EC 3.4.13.22]
ddlA (SMD_0180): D-alanine--D-alanine ligase [K01921; EC 6.3.2.4]
ddlB (SMD_0645): D-alanine--D-alanine ligase [K01921; EC 6.3.2.4]
SMD_0484: Alanine racemase [K01775; EC 5.1.1.1]
murF (SMD_0640): UDP-N-acetylmuramoylalanyl-D-glutamyl-2,6-diaminopimelate--D-alanyl-D-alanine ligase [K01929; EC 6.3.2.10]
mraY (SMD_0641): Phospho-N-acetylmuramoyl-pentapeptide-transferase [K01000; EC 2.7.8.13]
murG (SMD_0643): UDP-N-acetylglucosamine--N-acetylmuramyl-(pentapeptide) pyrophosphoryl-undecaprenol N-acetylglucosamine transferase [K02563; EC 2.4.1.227]
SMD_1174: D-alanyl-D-alanine carboxypeptidase [K07260; EC 3.4.17.14]
